Transport in Homo sapiens (part 18 of 37)
Subsystem of ecHuman-GEM-integrated (HanhanXioyoge/ECOMAP), a genome-scale metabolic model of Homo sapiens. It holds 7881 reactions and 648 genes.
The model file names no subsystems; reactions are grouped by the subsystem or pathway that their identifiers have in BiGG, VMH, KEGG or MetaCyc, so a group may be only a fragment of its pathway.

reaction | equation | compartment | EC | gene rule | PMID
MAR05681 | methionine [cytosol] + Na+ [extracellular] + phenylalanine [extracellular] -> methionine [extracellular] + Na+ [cytosol] + phenylalanine [cytosol] | several | - | SLC7A6 | -
MAR05650_EXP_1 | methionine [extracellular] + Na+ [extracellular] + serine [cytosol] -> methionine [cytosol] + Na+ [cytosol] + serine [extracellular] | several | - | SLC7A6 | -
MAR05696 | methionine [cytosol] + Na+ [extracellular] + tyrosine [extracellular] -> methionine [extracellular] + Na+ [cytosol] + tyrosine [cytosol] | several | - | SLC7A6 | -
MAR05650_EXP_2 | methionine [extracellular] + Na+ [extracellular] + serine [cytosol] -> methionine [cytosol] + Na+ [cytosol] + serine [extracellular] | several | - | SLC7A5 | -
MAR05726 | leucine [extracellular] + methionine [cytosol] + Na+ [extracellular] -> leucine [cytosol] + methionine [extracellular] + Na+ [cytosol] | several | - | SLC7A6 | -
MAR05610_EXP_2 | alanine [extracellular] + leucine [cytosol] + Na+ [extracellular] -> alanine [cytosol] + leucine [extracellular] + Na+ [cytosol] | several | - | SLC7A5 | -
MAR05505_REV: (reversible) | leucine [extracellular] + serine [cytosol] -> leucine [cytosol] + serine [extracellular] | several | - | SLC7A5 | -
MAR05640_EXP_1 | leucine [cytosol] + Na+ [extracellular] + serine [extracellular] -> leucine [extracellular] + Na+ [cytosol] + serine [cytosol] | several | - | SLC7A6 | -
MAR05526_REV: (reversible) | leucine [extracellular] + tryptophan [cytosol] -> leucine [cytosol] + tryptophan [extracellular] | several | - | SLC7A5 | -
MAR05640_EXP_2 | leucine [cytosol] + Na+ [extracellular] + serine [extracellular] -> leucine [extracellular] + Na+ [cytosol] + serine [cytosol] | several | - | SLC7A5 | -
MAR05535_REV_EXP_1: (reversible) | leucine [extracellular] + phenylalanine [cytosol] -> leucine [cytosol] + phenylalanine [extracellular] | several | - | SLC7A5 | -
MAR05655_EXP_1 | leucine [cytosol] + methionine [extracellular] + Na+ [extracellular] -> leucine [extracellular] + methionine [cytosol] + Na+ [cytosol] | several | - | SLC7A6 | -
MAR05535_REV_EXP_2: (reversible) | leucine [extracellular] + phenylalanine [cytosol] -> leucine [cytosol] + phenylalanine [extracellular] | several | - | ABCA1 | -
MAR05655_EXP_2 | leucine [cytosol] + methionine [extracellular] + Na+ [extracellular] -> leucine [extracellular] + methionine [cytosol] + Na+ [cytosol] | several | - | SLC7A5 | -
MAR05543_REV: (reversible) | leucine [extracellular] + tyrosine [cytosol] -> leucine [cytosol] + tyrosine [extracellular] | several | - | SLC7A5 | -
MAR05670_EXP_1 | leucine [cytosol] + Na+ [extracellular] + tryptophan [extracellular] -> leucine [extracellular] + Na+ [cytosol] + tryptophan [cytosol] | several | - | SLC7A6 | -
MAR05557_REV: (reversible) | leucine [extracellular] + proline [cytosol] -> leucine [cytosol] + proline [extracellular] | several | - | SLC7A5 | -
MAR05670_EXP_2 | leucine [cytosol] + Na+ [extracellular] + tryptophan [extracellular] -> leucine [extracellular] + Na+ [cytosol] + tryptophan [cytosol] | several | - | SLC7A5 | -
MAR05559_REV: (reversible) | leucine [extracellular] + valine [cytosol] -> leucine [cytosol] + valine [extracellular] | several | - | SLC7A5 | -
MAR05685 | leucine [cytosol] + Na+ [extracellular] + phenylalanine [extracellular] -> leucine [extracellular] + Na+ [cytosol] + phenylalanine [cytosol] | several | - | SLC7A6 | -
MAR05560_REV: (reversible) | leucine [extracellular] + threonine [cytosol] -> leucine [cytosol] + threonine [extracellular] | several | - | SLC7A5 | -
MAR05700 | leucine [cytosol] + Na+ [extracellular] + tyrosine [extracellular] -> leucine [extracellular] + Na+ [cytosol] + tyrosine [cytosol] | several | - | SLC7A6 | -
MAR05725 | leucine [extracellular] + Na+ [extracellular] + serine [cytosol] -> leucine [cytosol] + Na+ [cytosol] + serine [extracellular] | several | - | SLC7A6 | -
MAR05746 | leucine [cytosol] + Na+ [extracellular] + proline [extracellular] -> leucine [extracellular] + Na+ [cytosol] + proline [cytosol] | several | - | SLC7A6 | -
MAR05727 | leucine [extracellular] + Na+ [extracellular] + tryptophan [cytosol] -> leucine [cytosol] + Na+ [cytosol] + tryptophan [extracellular] | several | - | SLC7A6 | -
MAR05776 | leucine [cytosol] + Na+ [extracellular] + valine [extracellular] -> leucine [extracellular] + Na+ [cytosol] + valine [cytosol] | several | - | SLC7A6 | -
MAR05728 | leucine [extracellular] + Na+ [extracellular] + phenylalanine [cytosol] -> leucine [cytosol] + Na+ [cytosol] + phenylalanine [extracellular] | several | - | SLC7A6 | -
MAR05791 | leucine [cytosol] + Na+ [extracellular] + threonine [extracellular] -> leucine [extracellular] + Na+ [cytosol] + threonine [cytosol] | several | - | SLC7A6 | -
MAR05729 | leucine [extracellular] + Na+ [extracellular] + tyrosine [cytosol] -> leucine [cytosol] + Na+ [cytosol] + tyrosine [extracellular] | several | - | SLC7A6 | -
MAR05916 | leucine [cytosol] + lysine [extracellular] -> leucine [extracellular] + lysine [cytosol] | several | - | SLC7A9 and SLC7A6 and SLC3A1 | -
MAR05731 | leucine [extracellular] + Na+ [extracellular] + proline [cytosol] -> leucine [cytosol] + Na+ [cytosol] + proline [extracellular] | several | - | SLC7A6 | -
MAR05948 | leucine [cytosol] + ornithine [extracellular] -> leucine [extracellular] + ornithine [cytosol] | several | - | SLC7A9 and SLC7A6 and SLC3A1 | -
MAR05733 | leucine [extracellular] + Na+ [extracellular] + valine [cytosol] -> leucine [cytosol] + Na+ [cytosol] + valine [extracellular] | several | - | SLC7A6 | -
MAR06859: Transport of 3, 4-Dihydroxy-L-Phenylalanine by Lat1 in Association with 4F2Hc, Across the Apical Surface of the Membranes | L-dopa [extracellular] + leucine [cytosol] -> L-dopa [cytosol] + leucine [extracellular] | several | - | SLC7A5 and SLC3A2 | -
MAR08081 | L-dopa [cytosol] <-> L-dopa [extracellular] | several | - | SLC16A10 | -
MAR05734 | leucine [extracellular] + Na+ [extracellular] + threonine [cytosol] -> leucine [cytosol] + Na+ [cytosol] + threonine [extracellular] | several | - | SLC7A6 | -
MAR06892: Transport of L-Cystine (L-Leucine antiport) by B0, +At Transporter | cystine [extracellular] + leucine [cytosol] -> cystine [cytosol] + leucine [extracellular] | several | - | SLC7A9 and SLC3A1 | -
MAR05736 | isoleucine [cytosol] + leucine [extracellular] + Na+ [extracellular] -> isoleucine [extracellular] + leucine [cytosol] + Na+ [cytosol] | several | - | SLC7A6 | -
MAR05902 | isoleucine [extracellular] + lysine [cytosol] + Na+ [extracellular] -> isoleucine [cytosol] + lysine [extracellular] + Na+ [cytosol] | several | - | SLC7A6 | -
MAR05691 | isoleucine [cytosol] + Na+ [extracellular] + phenylalanine [extracellular] -> isoleucine [extracellular] + Na+ [cytosol] + phenylalanine [cytosol] | several | - | SLC7A6 | -
MAR05904 | isoleucine [extracellular] + Na+ [extracellular] + ornithine [cytosol] -> isoleucine [cytosol] + Na+ [cytosol] + ornithine [extracellular] | several | - | SLC7A6 | -
MAR05706 | isoleucine [cytosol] + Na+ [extracellular] + tyrosine [extracellular] -> isoleucine [extracellular] + Na+ [cytosol] + tyrosine [cytosol] | several | - | SLC7A6 | -
MAR09594_EXP_1 | chloride [extracellular] + isoleucine [extracellular] + 2 Na+ [extracellular] -> chloride [cytosol] + isoleucine [cytosol] + 2 Na+ [cytosol] | several | - | SLC6A9 | -
MAR05751 | isoleucine [cytosol] + Na+ [extracellular] + proline [extracellular] -> isoleucine [extracellular] + Na+ [cytosol] + proline [cytosol] | several | - | SLC7A6 | -
MAR09594_EXP_2 | chloride [extracellular] + isoleucine [extracellular] + 2 Na+ [extracellular] -> chloride [cytosol] + isoleucine [cytosol] + 2 Na+ [cytosol] | several | - | SLC6A14 | -
MAR05781 | isoleucine [cytosol] + Na+ [extracellular] + valine [extracellular] -> isoleucine [extracellular] + Na+ [cytosol] + valine [cytosol] | several | - | SLC7A6 | -
MAR09891: Iso-Leucine Transport by B0At3 | chloride [extracellular] + isoleucine [extracellular] + Na+ [extracellular] -> chloride [cytosol] + isoleucine [cytosol] + Na+ [cytosol] | several | - | CLTRN and SLC6A18 | -
MAR05796 | isoleucine [cytosol] + Na+ [extracellular] + threonine [extracellular] -> isoleucine [extracellular] + Na+ [cytosol] + threonine [cytosol] | several | - | SLC7A6 | -
MAR05117 | threonine [cytosol] -> threonine [mitochondria] | several | - | - | -
MAR05509_REV: (reversible) | serine [extracellular] + threonine [cytosol] -> serine [cytosol] + threonine [extracellular] | several | - | SLC7A5 | -
MAR04468 | serine [cytosol] <-> serine [peroxisome] | several | - | - | -
MAR05114 | serine [cytosol] -> serine [mitochondria] | several | - | SFXN3 or SFXN1 | -
MAR05501 | serine [cytosol] + tryptophan [extracellular] -> serine [extracellular] + tryptophan [cytosol] | several | - | SLC7A5 | -
MAR05079 | serine [extracellular] -> serine [cytosol] | several | - | (SLC7A8 and SLC3A2) or SLC7A2 or SLC7A5 or SLC36A1 or SLC7A10 or SLC7A1 or SLC43A1 or SLC7A7 or SLC7A3 or SLC43A2 | -
MAR05502_REV: (reversible) | phenylalanine [extracellular] + serine [cytosol] -> phenylalanine [cytosol] + serine [extracellular] | several | - | SLC7A5 | -
MAR05523 | phenylalanine [cytosol] + tryptophan [extracellular] -> phenylalanine [extracellular] + tryptophan [cytosol] | several | - | SLC7A5 | -
MAR05319_EXP_3 | Na+ [extracellular] + phenylalanine [extracellular] -> Na+ [cytosol] + phenylalanine [cytosol] | several | - | SLC38A2 | -
MAR05533_EXP_1 | phenylalanine [cytosol] + tyrosine [extracellular] -> phenylalanine [extracellular] + tyrosine [cytosol] | several | - | SLC7A5 | -
MAR05319_EXP_4 | Na+ [extracellular] + phenylalanine [extracellular] -> Na+ [cytosol] + phenylalanine [cytosol] | several | - | SLC38A4 | -
MAR05533_EXP_2 | phenylalanine [cytosol] + tyrosine [extracellular] -> phenylalanine [extracellular] + tyrosine [cytosol] | several | - | ABCA1 | -
MAR05319_EXP_5 | Na+ [extracellular] + phenylalanine [extracellular] -> Na+ [cytosol] + phenylalanine [cytosol] | several | - | SLC7A1 | -
MAR05536_EXP_1 | phenylalanine [cytosol] + proline [extracellular] -> phenylalanine [extracellular] + proline [cytosol] | several | - | SLC7A5 | -
MAR05319_EXP_6 | Na+ [extracellular] + phenylalanine [extracellular] -> Na+ [cytosol] + phenylalanine [cytosol] | several | - | SLC7A3 | -
MAR05536_EXP_2 | phenylalanine [cytosol] + proline [extracellular] -> phenylalanine [extracellular] + proline [cytosol] | several | - | ABCA1 | -
MAR05319_EXP_7 | Na+ [extracellular] + phenylalanine [extracellular] -> Na+ [cytosol] + phenylalanine [cytosol] | several | - | SLC6A19 | -
MAR05538_EXP_1 | phenylalanine [cytosol] + valine [extracellular] -> phenylalanine [extracellular] + valine [cytosol] | several | - | SLC7A5 | -
MAR05319_EXP_8 | Na+ [extracellular] + phenylalanine [extracellular] -> Na+ [cytosol] + phenylalanine [cytosol] | several | - | SLC6A14 | -
MAR05538_EXP_2 | phenylalanine [cytosol] + valine [extracellular] -> phenylalanine [extracellular] + valine [cytosol] | several | - | ABCA1 | -
MAR05523_REV: (reversible) | phenylalanine [extracellular] + tryptophan [cytosol] -> phenylalanine [cytosol] + tryptophan [extracellular] | several | - | SLC7A5 | -
MAR05539_EXP_1 | phenylalanine [cytosol] + threonine [extracellular] -> phenylalanine [extracellular] + threonine [cytosol] | several | - | SLC7A5 | -
MAR05533_REV_EXP_1: (reversible) | phenylalanine [extracellular] + tyrosine [cytosol] -> phenylalanine [cytosol] + tyrosine [extracellular] | several | - | SLC7A5 | -
MAR05539_EXP_2 | phenylalanine [cytosol] + threonine [extracellular] -> phenylalanine [extracellular] + threonine [cytosol] | several | - | ABCA1 | -
MAR05533_REV_EXP_2: (reversible) | phenylalanine [extracellular] + tyrosine [cytosol] -> phenylalanine [cytosol] + tyrosine [extracellular] | several | - | ABCA1 | -
MAR05637_EXP_1 | Na+ [extracellular] + phenylalanine [cytosol] + serine [extracellular] -> Na+ [cytosol] + phenylalanine [extracellular] + serine [cytosol] | several | - | SLC7A6 | -
MAR05536_REV_EXP_2: (reversible) | phenylalanine [extracellular] + proline [cytosol] -> phenylalanine [cytosol] + proline [extracellular] | several | - | ABCA1 | -
MAR05637_EXP_2 | Na+ [extracellular] + phenylalanine [cytosol] + serine [extracellular] -> Na+ [cytosol] + phenylalanine [extracellular] + serine [cytosol] | several | - | SLC7A5 | -
MAR05538_REV_EXP_1: (reversible) | phenylalanine [extracellular] + valine [cytosol] -> phenylalanine [cytosol] + valine [extracellular] | several | - | SLC7A5 | -
MAR05652_EXP_1 | methionine [extracellular] + Na+ [extracellular] + phenylalanine [cytosol] -> methionine [cytosol] + Na+ [cytosol] + phenylalanine [extracellular] | several | - | SLC7A6 | -
MAR05741 | methionine [cytosol] + Na+ [extracellular] + proline [extracellular] -> methionine [extracellular] + Na+ [cytosol] + proline [cytosol] | several | - | SLC7A6 | -
MAR05651_EXP_1 | methionine [extracellular] + Na+ [extracellular] + tryptophan [cytosol] -> methionine [cytosol] + Na+ [cytosol] + tryptophan [extracellular] | several | - | SLC7A6 | -
MAR05771 | methionine [cytosol] + Na+ [extracellular] + valine [extracellular] -> methionine [extracellular] + Na+ [cytosol] + valine [cytosol] | several | - | SLC7A6 | -
MAR05651_EXP_2 | methionine [extracellular] + Na+ [extracellular] + tryptophan [cytosol] -> methionine [cytosol] + Na+ [cytosol] + tryptophan [extracellular] | several | - | SLC7A5 | -
MAR05786 | methionine [cytosol] + Na+ [extracellular] + threonine [extracellular] -> methionine [extracellular] + Na+ [cytosol] + threonine [cytosol] | several | - | SLC7A6 | -
MAR05652_EXP_2 | methionine [extracellular] + Na+ [extracellular] + phenylalanine [cytosol] -> methionine [cytosol] + Na+ [cytosol] + phenylalanine [extracellular] | several | - | SLC7A5 | -
MAR05911 | lysine [extracellular] + methionine [cytosol] -> lysine [cytosol] + methionine [extracellular] | several | - | SLC7A9 and SLC7A6 and SLC3A1 | -
MAR05579_EXP_1 | lysine [cytosol] + ornithine [extracellular] -> lysine [extracellular] + ornithine [cytosol] | several | - | SLC7A6 | -
MAR05071 | lysine [extracellular] -> lysine [cytosol] | several | - | SLC7A2 or SLC38A4 or SLC7A1 or SLC7A3 | -
MAR05579_EXP_2 | lysine [cytosol] + ornithine [extracellular] -> lysine [extracellular] + ornithine [cytosol] | several | - | SLC7A5 | -
MAR05579_REV_EXP_1: (reversible) | lysine [extracellular] + ornithine [cytosol] -> lysine [cytosol] + ornithine [extracellular] | several | - | SLC7A6 | -
MAR05827 | glycine [extracellular] + lysine [cytosol] + Na+ [extracellular] -> glycine [cytosol] + lysine [extracellular] + Na+ [cytosol] | several | - | SLC7A6 | -
MAR05579_REV_EXP_2: (reversible) | lysine [extracellular] + ornithine [cytosol] -> lysine [cytosol] + ornithine [extracellular] | several | - | SLC7A5 | -
MAR05832 | alanine [extracellular] + lysine [cytosol] + Na+ [extracellular] -> alanine [cytosol] + lysine [extracellular] + Na+ [cytosol] | several | - | SLC7A6 | -
MAR05910 | lysine [extracellular] + serine [cytosol] -> lysine [cytosol] + serine [extracellular] | several | - | SLC7A9 and SLC7A6 and SLC3A1 | -
MAR05837 | glutamine [extracellular] + lysine [cytosol] + Na+ [extracellular] -> glutamine [cytosol] + lysine [extracellular] + Na+ [cytosol] | several | - | SLC7A6 | -
MAR05912 | lysine [extracellular] + tryptophan [cytosol] -> lysine [cytosol] + tryptophan [extracellular] | several | - | SLC7A9 and SLC7A6 and SLC3A1 | -
MAR05842_EXP_1 | lysine [cytosol] + Na+ [extracellular] + serine [extracellular] -> lysine [extracellular] + Na+ [cytosol] + serine [cytosol] | several | - | SLC7A6 | -
MAR05913 | lysine [extracellular] + phenylalanine [cytosol] -> lysine [cytosol] + phenylalanine [extracellular] | several | - | SLC7A9 and SLC7A6 and SLC3A1 | -
MAR05842_EXP_2 | lysine [cytosol] + Na+ [extracellular] + serine [extracellular] -> lysine [extracellular] + Na+ [cytosol] + serine [cytosol] | several | - | SLC3A1 | -
MAR05914 | lysine [extracellular] + tyrosine [cytosol] -> lysine [cytosol] + tyrosine [extracellular] | several | - | SLC7A9 and SLC7A6 and SLC3A1 | -
MAR05842_EXP_3 | lysine [cytosol] + Na+ [extracellular] + serine [extracellular] -> lysine [extracellular] + Na+ [cytosol] + serine [cytosol] | several | - | SLC7A7 | -
MAR05917 | lysine [extracellular] + proline [cytosol] -> lysine [cytosol] + proline [extracellular] | several | - | SLC7A9 and SLC7A6 and SLC3A1 | -
MAR05847 | lysine [cytosol] + methionine [extracellular] + Na+ [extracellular] -> lysine [extracellular] + methionine [cytosol] + Na+ [cytosol] | several | - | SLC7A6 | -
MAR05919 | lysine [extracellular] + valine [cytosol] -> lysine [cytosol] + valine [extracellular] | several | - | SLC7A9 and SLC7A6 and SLC3A1 | -
MAR05852 | lysine [cytosol] + Na+ [extracellular] + tryptophan [extracellular] -> lysine [extracellular] + Na+ [cytosol] + tryptophan [cytosol] | several | - | SLC7A6 | -
MAR05920 | lysine [extracellular] + threonine [cytosol] -> lysine [cytosol] + threonine [extracellular] | several | - | SLC7A9 and SLC7A6 and SLC3A1 | -
MAR05857 | lysine [cytosol] + Na+ [extracellular] + phenylalanine [extracellular] -> lysine [extracellular] + Na+ [cytosol] + phenylalanine [cytosol] | several | - | SLC7A6 | -
MAR05921 | homoserine [cytosol] + lysine [extracellular] -> homoserine [extracellular] + lysine [cytosol] | several | - | SLC7A9 and SLC7A6 and SLC3A1 | -
MAR05862 | lysine [cytosol] + Na+ [extracellular] + tyrosine [extracellular] -> lysine [extracellular] + Na+ [cytosol] + tyrosine [cytosol] | several | - | SLC7A6 | -
MAR05922 | isoleucine [cytosol] + lysine [extracellular] -> isoleucine [extracellular] + lysine [cytosol] | several | - | SLC7A9 and SLC7A6 and SLC3A1 | -
MAR05872 | leucine [extracellular] + lysine [cytosol] + Na+ [extracellular] -> leucine [cytosol] + lysine [extracellular] + Na+ [cytosol] | several | - | SLC7A6 | -
MAR09403: Transport of L-Kynurenine | kynurenine [extracellular] + leucine [cytosol] -> kynurenine [cytosol] + leucine [extracellular] | several | 5.1.3.1 | SLC43A1 | -
MAR09274: Transport of L-Kynurenine | kynurenine [extracellular] <-> kynurenine [cytosol] | several | - | SLC43A1 or SLC43A2 | -
MAR09402_REV: Transport of L-Kynurenine (reversible) | kynurenine [cytosol] + phenylalanine [extracellular] -> kynurenine [extracellular] + phenylalanine [cytosol] | several | - | SLC7A8 | -
MAR09402: Transport of L-Kynurenine | kynurenine [extracellular] + phenylalanine [cytosol] -> kynurenine [cytosol] + phenylalanine [extracellular] | several | - | SLC7A8 | -
MAR09403_REV: Transport of L-Kynurenine (reversible) | kynurenine [cytosol] + leucine [extracellular] -> kynurenine [extracellular] + leucine [cytosol] | several | 5.1.3.1 | SLC43A1 | -
MAR09974: Transport of Methyl-Histidine by System L Transport (Lat1) | leucine [cytosol] + 3-Methylhistidine [extracellular] -> leucine [extracellular] + 3-Methylhistidine [cytosol] | several | 3.1.1.4 | - | -
MAR05874 | leucine [extracellular] + Na+ [extracellular] + ornithine [cytosol] -> leucine [cytosol] + Na+ [cytosol] + ornithine [extracellular] | several | - | SLC7A6 | -
MAR10162: Transport of 3-O-Methyldopa | 3-O-methyldopa [extracellular] + leucine [cytosol] -> 3-O-methyldopa [cytosol] + leucine [extracellular] | several | - | - | -
MAR10162_REV: Transport of 3-O-Methyldopa (reversible) | 3-O-methyldopa [cytosol] + leucine [extracellular] -> 3-O-methyldopa [extracellular] + leucine [cytosol] | several | - | - | -
MAR11469: Transport of 3-Methoxy-Tyrosine into Mitochondrial | 3-O-methyldopa [cytosol] -> 3-O-methyldopa [mitochondria] | several | - | - | -
MAR07151: Transport of Leucine by Y+Lat1 Or Y+Lat2 with Symporter of H | arginine [cytosol] + H+ [extracellular] + leucine [extracellular] -> arginine [extracellular] + H+ [cytosol] + leucine [cytosol] | several | - | (SLC7A6 and SLC3A2) or (SLC7A7 and SLC3A2) | -
MAR09595_EXP_1 | chloride [extracellular] + leucine [extracellular] + 2 Na+ [extracellular] -> chloride [cytosol] + leucine [cytosol] + 2 Na+ [cytosol] | several | - | SLC6A9 | -
MAR09595_EXP_2 | chloride [extracellular] + leucine [extracellular] + 2 Na+ [extracellular] -> chloride [cytosol] + leucine [cytosol] + 2 Na+ [cytosol] | several | - | SLC6A14 | -
MAR09892: Leucine Transport by B0At3 | chloride [extracellular] + leucine [extracellular] + Na+ [extracellular] -> chloride [cytosol] + leucine [cytosol] + Na+ [cytosol] | several | - | CLTRN and SLC6A18 | -
MAR09974_REV: Transport of Methyl-Histidine by System L Transport (Lat1) (reversible) | leucine [extracellular] + 3-Methylhistidine [cytosol] -> leucine [cytosol] + 3-Methylhistidine [extracellular] | several | 3.1.1.4 | - | -
MAR09973_REV: Transport of Methyl-Histidine by System N Transport (reversible) | Na+ [extracellular] + 3-Methylhistidine [extracellular] -> Na+ [cytosol] + 3-Methylhistidine [cytosol] | several | 3.1.1.4 | - | -
MAR09973: Transport of Methyl-Histidine by System N Transport | Na+ [cytosol] + 3-Methylhistidine [cytosol] -> Na+ [extracellular] + 3-Methylhistidine [extracellular] | several | 3.1.1.4 | - | -
MAR09975: Transport of Methyl-Histidine by System L Transport (Lat2) | phenylalanine [cytosol] + 3-Methylhistidine [extracellular] -> phenylalanine [extracellular] + 3-Methylhistidine [cytosol] | several | 3.1.1.4 | - | -
MAR05538_REV_EXP_2: (reversible) | phenylalanine [extracellular] + valine [cytosol] -> phenylalanine [cytosol] + valine [extracellular] | several | - | ABCA1 | -
MAR05667_EXP_1 | Na+ [extracellular] + phenylalanine [cytosol] + tryptophan [extracellular] -> Na+ [cytosol] + phenylalanine [extracellular] + tryptophan [cytosol] | several | - | SLC7A6 | -
MAR05539_REV_EXP_1: (reversible) | phenylalanine [extracellular] + threonine [cytosol] -> phenylalanine [cytosol] + threonine [extracellular] | several | - | SLC7A5 | -
MAR05667_EXP_2 | Na+ [extracellular] + phenylalanine [cytosol] + tryptophan [extracellular] -> Na+ [cytosol] + phenylalanine [extracellular] + tryptophan [cytosol] | several | - | SLC7A5 | -
MAR05539_REV_EXP_2: (reversible) | phenylalanine [extracellular] + threonine [cytosol] -> phenylalanine [cytosol] + threonine [extracellular] | several | - | ABCA1 | -
MAR05698 | Na+ [extracellular] + phenylalanine [cytosol] + tyrosine [extracellular] -> Na+ [cytosol] + phenylalanine [extracellular] + tyrosine [cytosol] | several | - | SLC7A6 | -
MAR05680 | Na+ [extracellular] + phenylalanine [extracellular] + serine [cytosol] -> Na+ [cytosol] + phenylalanine [cytosol] + serine [extracellular] | several | - | SLC7A6 | -
MAR05743 | Na+ [extracellular] + phenylalanine [cytosol] + proline [extracellular] -> Na+ [cytosol] + phenylalanine [extracellular] + proline [cytosol] | several | - | SLC7A6 | -
MAR05682 | Na+ [extracellular] + phenylalanine [extracellular] + tryptophan [cytosol] -> Na+ [cytosol] + phenylalanine [cytosol] + tryptophan [extracellular] | several | - | SLC7A6 | -
MAR05773 | Na+ [extracellular] + phenylalanine [cytosol] + valine [extracellular] -> Na+ [cytosol] + phenylalanine [extracellular] + valine [cytosol] | several | - | SLC7A6 | -
MAR05683 | Na+ [extracellular] + phenylalanine [extracellular] + tyrosine [cytosol] -> Na+ [cytosol] + phenylalanine [cytosol] + tyrosine [extracellular] | several | - | SLC7A6 | -
MAR05788 | Na+ [extracellular] + phenylalanine [cytosol] + threonine [extracellular] -> Na+ [cytosol] + phenylalanine [extracellular] + threonine [cytosol] | several | - | SLC7A6 | -
MAR05686 | Na+ [extracellular] + phenylalanine [extracellular] + proline [cytosol] -> Na+ [cytosol] + phenylalanine [cytosol] + proline [extracellular] | several | - | SLC7A6 | -
MAR05945 | ornithine [extracellular] + phenylalanine [cytosol] -> ornithine [cytosol] + phenylalanine [extracellular] | several | - | SLC7A9 and SLC7A6 and SLC3A1 | -
MAR05829 | glycine [extracellular] + Na+ [extracellular] + ornithine [cytosol] -> glycine [cytosol] + Na+ [cytosol] + ornithine [extracellular] | several | - | SLC7A6 | -
MAR05094 | ornithine [extracellular] -> ornithine [cytosol] | several | - | SLC7A2 or SLC38A4 or SLC7A1 or SLC7A3 | -
MAR05834 | alanine [extracellular] + Na+ [extracellular] + ornithine [cytosol] -> alanine [cytosol] + Na+ [cytosol] + ornithine [extracellular] | several | - | SLC7A6 | -
MAR05942 | ornithine [extracellular] + serine [cytosol] -> ornithine [cytosol] + serine [extracellular] | several | - | SLC7A9 and SLC7A6 and SLC3A1 | -
MAR05839 | glutamine [extracellular] + Na+ [extracellular] + ornithine [cytosol] -> glutamine [cytosol] + Na+ [cytosol] + ornithine [extracellular] | several | - | SLC7A6 | -
MAR05943 | methionine [cytosol] + ornithine [extracellular] -> methionine [extracellular] + ornithine [cytosol] | several | - | SLC7A9 and SLC7A6 and SLC3A1 | -
MAR05653_EXP_1 | methionine [extracellular] + Na+ [extracellular] + tyrosine [cytosol] -> methionine [cytosol] + Na+ [cytosol] + tyrosine [extracellular] | several | - | SLC7A6 | -
MAR05074 | tyrosine [cytosol] <-> tyrosine [extracellular] | several | - | (SLC7A8 and SLC3A2) or SLC7A2 or SLC7A5 or SLC16A10 or SLC36A1 or SLC7A1 or SLC43A1 or SLC7A7 or SLC7A3 or SLC43A2 | -
MAR05318_EXP_1 | Na+ [extracellular] + tyrosine [extracellular] -> Na+ [cytosol] + tyrosine [cytosol] | several | - | SLC6A19 | -
MAR02299: Vesicular Transport | tyrosine [cytosol] -> tyrosine [mitochondria] | several | - | - | -
MAR05099 | H+ [inner mitochondria] + tyrosine [cytosol] -> H+ [mitochondria] + tyrosine [mitochondria] | several | - | - | -
MAR05503_REV: (reversible) | serine [extracellular] + tyrosine [cytosol] -> serine [cytosol] + tyrosine [extracellular] | several | - | SLC7A5 | -
MAR05503 | serine [cytosol] + tyrosine [extracellular] -> serine [extracellular] + tyrosine [cytosol] | several | - | SLC7A5 | -
MAR05501_REV: (reversible) | serine [extracellular] + tryptophan [cytosol] -> serine [cytosol] + tryptophan [extracellular] | several | - | SLC7A5 | -
MAR05506_REV: (reversible) | proline [extracellular] + serine [cytosol] -> proline [cytosol] + serine [extracellular] | several | - | SLC7A5 | -
MAR05544 | proline [cytosol] + tyrosine [extracellular] -> proline [extracellular] + tyrosine [cytosol] | several | - | SLC7A5 | -
MAR05527_REV_EXP_1: (reversible) | proline [extracellular] + tryptophan [cytosol] -> proline [cytosol] + tryptophan [extracellular] | several | - | SLC7A5 | -
MAR05564 | proline [cytosol] + valine [extracellular] -> proline [extracellular] + valine [cytosol] | several | - | SLC7A5 | -
MAR05527_REV_EXP_2: (reversible) | proline [extracellular] + tryptophan [cytosol] -> proline [cytosol] + tryptophan [extracellular] | several | - | ABCA1 | -
MAR05565 | proline [cytosol] + threonine [extracellular] -> proline [extracellular] + threonine [cytosol] | several | - | SLC7A5 | -
MAR05544_REV: (reversible) | proline [extracellular] + tyrosine [cytosol] -> proline [cytosol] + tyrosine [extracellular] | several | - | SLC7A5 | -
MAR05611_EXP_1 | alanine [extracellular] + Na+ [extracellular] + proline [cytosol] -> alanine [cytosol] + Na+ [cytosol] + proline [extracellular] | several | - | SLC7A6 | -
MAR05564_REV: (reversible) | proline [extracellular] + valine [cytosol] -> proline [cytosol] + valine [extracellular] | several | - | SLC7A5 | -
MAR05611_EXP_2 | alanine [extracellular] + Na+ [extracellular] + proline [cytosol] -> alanine [cytosol] + Na+ [cytosol] + proline [extracellular] | several | - | SLC7A5 | -
MAR05565_REV: (reversible) | proline [extracellular] + threonine [cytosol] -> proline [cytosol] + threonine [extracellular] | several | - | SLC7A5 | -
MAR05641_EXP_1 | Na+ [extracellular] + proline [cytosol] + serine [extracellular] -> Na+ [cytosol] + proline [extracellular] + serine [cytosol] | several | - | SLC7A6 | -
MAR05740 | Na+ [extracellular] + proline [extracellular] + serine [cytosol] -> Na+ [cytosol] + proline [cytosol] + serine [extracellular] | several | - | SLC7A6 | -
MAR05641_EXP_2 | Na+ [extracellular] + proline [cytosol] + serine [extracellular] -> Na+ [cytosol] + proline [extracellular] + serine [cytosol] | several | - | SLC7A5 | -
MAR05742 | Na+ [extracellular] + proline [extracellular] + tryptophan [cytosol] -> Na+ [cytosol] + proline [cytosol] + tryptophan [extracellular] | several | - | SLC7A6 | -
MAR05656_EXP_1 | methionine [extracellular] + Na+ [extracellular] + proline [cytosol] -> methionine [cytosol] + Na+ [cytosol] + proline [extracellular] | several | - | SLC7A6 | -
MAR05744 | Na+ [extracellular] + proline [extracellular] + tyrosine [cytosol] -> Na+ [cytosol] + proline [cytosol] + tyrosine [extracellular] | several | - | SLC7A6 | -
MAR05656_EXP_2 | methionine [extracellular] + Na+ [extracellular] + proline [cytosol] -> methionine [cytosol] + Na+ [cytosol] + proline [extracellular] | several | - | SLC7A5 | -
MAR05748 | Na+ [extracellular] + proline [extracellular] + valine [cytosol] -> Na+ [cytosol] + proline [cytosol] + valine [extracellular] | several | - | SLC7A6 | -
MAR05671_EXP_1 | Na+ [extracellular] + proline [cytosol] + tryptophan [extracellular] -> Na+ [cytosol] + proline [extracellular] + tryptophan [cytosol] | several | - | SLC7A6 | -
MAR05749 | Na+ [extracellular] + proline [extracellular] + threonine [cytosol] -> Na+ [cytosol] + proline [cytosol] + threonine [extracellular] | several | - | SLC7A6 | -
MAR05671_EXP_2 | Na+ [extracellular] + proline [cytosol] + tryptophan [extracellular] -> Na+ [cytosol] + proline [extracellular] + tryptophan [cytosol] | several | - | SLC7A5 | -
MAR05877 | lysine [cytosol] + Na+ [extracellular] + proline [extracellular] -> lysine [extracellular] + Na+ [cytosol] + proline [cytosol] | several | - | SLC7A6 | -
MAR08917_EXP_1 | lysine [extracellular] + Na+ [extracellular] -> lysine [cytosol] + Na+ [cytosol] | several | - | SLC22A5 | -
MAR05887 | lysine [cytosol] + Na+ [extracellular] + valine [extracellular] -> lysine [extracellular] + Na+ [cytosol] + valine [cytosol] | several | - | SLC7A6 | -
MAR08917_EXP_2 | lysine [extracellular] + Na+ [extracellular] -> lysine [cytosol] + Na+ [cytosol] | several | - | SLC6A14 | -
MAR05892 | lysine [cytosol] + Na+ [extracellular] + threonine [extracellular] -> lysine [extracellular] + Na+ [cytosol] + threonine [cytosol] | several | - | SLC7A6 | -
MAR09596_EXP_1 | chloride [extracellular] + lysine [extracellular] + 2 Na+ [extracellular] -> chloride [cytosol] + lysine [cytosol] + 2 Na+ [cytosol] | several | - | SLC6A9 | -
MAR06302 | H+ [inner mitochondria] + lysine [cytosol] + ornithine [mitochondria] -> H+ [mitochondria] + lysine [mitochondria] + ornithine [cytosol] | several | - | SLC25A15 or SLC25A2 | -
MAR06301 | H+ [inner mitochondria] + lysine [mitochondria] + ornithine [cytosol] -> H+ [mitochondria] + lysine [cytosol] + ornithine [mitochondria] | several | - | SLC25A15 or SLC25A2 | -
MAR08016 | lysine [cytosol] -> lysine [peroxisome] | several | - | - | -
MAR08918 | lysine [cytosol] <-> lysine [nucleus] | several | - | - | -
MAR05105 | H+ [cytosol] + ornithine [mitochondria] -> H+ [mitochondria] + ornithine [cytosol] | several | - | SLC25A15 or SLC25A2 | -
MAR05844 | Na+ [extracellular] + ornithine [cytosol] + serine [extracellular] -> Na+ [cytosol] + ornithine [extracellular] + serine [cytosol] | several | - | SLC7A6 | -
MAR05944 | ornithine [extracellular] + tryptophan [cytosol] -> ornithine [cytosol] + tryptophan [extracellular] | several | - | SLC7A9 and SLC7A6 and SLC3A1 | -
MAR05849 | methionine [extracellular] + Na+ [extracellular] + ornithine [cytosol] -> methionine [cytosol] + Na+ [cytosol] + ornithine [extracellular] | several | - | SLC7A6 | -
MAR05946 | ornithine [extracellular] + tyrosine [cytosol] -> ornithine [cytosol] + tyrosine [extracellular] | several | - | SLC7A9 and SLC7A6 and SLC3A1 | -
MAR05854 | Na+ [extracellular] + ornithine [cytosol] + tryptophan [extracellular] -> Na+ [cytosol] + ornithine [extracellular] + tryptophan [cytosol] | several | - | SLC7A6 | -
MAR05949 | ornithine [extracellular] + proline [cytosol] -> ornithine [cytosol] + proline [extracellular] | several | - | SLC7A9 and SLC7A6 and SLC3A1 | -
MAR05859 | Na+ [extracellular] + ornithine [cytosol] + phenylalanine [extracellular] -> Na+ [cytosol] + ornithine [extracellular] + phenylalanine [cytosol] | several | - | SLC7A6 | -
MAR05951 | ornithine [extracellular] + valine [cytosol] -> ornithine [cytosol] + valine [extracellular] | several | - | SLC7A9 and SLC7A6 and SLC3A1 | -
MAR05864 | Na+ [extracellular] + ornithine [cytosol] + tyrosine [extracellular] -> Na+ [cytosol] + ornithine [extracellular] + tyrosine [cytosol] | several | - | SLC7A6 | -
MAR05952 | ornithine [extracellular] + threonine [cytosol] -> ornithine [cytosol] + threonine [extracellular] | several | - | SLC7A9 and SLC7A6 and SLC3A1 | -
MAR05879 | Na+ [extracellular] + ornithine [cytosol] + proline [extracellular] -> Na+ [cytosol] + ornithine [extracellular] + proline [cytosol] | several | - | SLC7A6 | -
MAR05953 | homoserine [cytosol] + ornithine [extracellular] -> homoserine [extracellular] + ornithine [cytosol] | several | - | SLC7A9 and SLC7A6 and SLC3A1 | -
MAR05889 | Na+ [extracellular] + ornithine [cytosol] + valine [extracellular] -> Na+ [cytosol] + ornithine [extracellular] + valine [cytosol] | several | - | SLC7A6 | -
MAR05954 | isoleucine [cytosol] + ornithine [extracellular] -> isoleucine [extracellular] + ornithine [cytosol] | several | - | SLC7A9 and SLC7A6 and SLC3A1 | -
MAR05894 | Na+ [extracellular] + ornithine [cytosol] + threonine [extracellular] -> Na+ [cytosol] + ornithine [extracellular] + threonine [cytosol] | several | - | SLC7A6 | -
MAR05530_EXP_1 | threonine [cytosol] + tryptophan [extracellular] -> threonine [extracellular] + tryptophan [cytosol] | several | - | SLC7A5 | -
MAR05091 | threonine [extracellular] -> threonine [cytosol] | several | - | (SLC7A8 and SLC3A2) or SLC7A2 or SLC7A5 or SLC36A1 or SLC7A10 or SLC7A1 or SLC43A1 or SLC7A7 or SLC7A3 or SLC43A2 | -
MAR05530_EXP_2 | threonine [cytosol] + tryptophan [extracellular] -> threonine [extracellular] + tryptophan [cytosol] | several | - | ABCA1 | -
MAR05326_EXP_1 | Na+ [extracellular] + threonine [extracellular] -> Na+ [cytosol] + threonine [cytosol] | several | - | SLC6A15 | -
MAR05547_EXP_1 | threonine [cytosol] + tyrosine [extracellular] -> threonine [extracellular] + tyrosine [cytosol] | several | - | SLC7A5 | -
MAR05326_EXP_2 | Na+ [extracellular] + threonine [extracellular] -> Na+ [cytosol] + threonine [cytosol] | several | - | SLC38A1 | -
MAR05547_EXP_2 | threonine [cytosol] + tyrosine [extracellular] -> threonine [extracellular] + tyrosine [cytosol] | several | - | SLC4A5 | -
MAR05326_EXP_3 | Na+ [extracellular] + threonine [extracellular] -> Na+ [cytosol] + threonine [cytosol] | several | - | SLC38A2 | -
MAR05572 | threonine [cytosol] + valine [extracellular] -> threonine [extracellular] + valine [cytosol] | several | - | SLC7A5 | -
MAR05326_EXP_4 | Na+ [extracellular] + threonine [extracellular] -> Na+ [cytosol] + threonine [cytosol] | several | - | SLC38A4 | -
MAR05599_EXP_1 | glycine [extracellular] + Na+ [extracellular] + threonine [cytosol] -> glycine [cytosol] + Na+ [cytosol] + threonine [extracellular] | several | - | SLC7A6 | -
MAR05326_EXP_5 | Na+ [extracellular] + threonine [extracellular] -> Na+ [cytosol] + threonine [cytosol] | several | - | SLC6A14 | -
MAR05599_EXP_2 | glycine [extracellular] + Na+ [extracellular] + threonine [cytosol] -> glycine [cytosol] + Na+ [cytosol] + threonine [extracellular] | several | - | SLC7A5 | -
MAR05509 | serine [cytosol] + threonine [extracellular] -> serine [extracellular] + threonine [cytosol] | several | - | SLC7A5 | -
MAR05508_REV: (reversible) | serine [extracellular] + valine [cytosol] -> serine [cytosol] + valine [extracellular] | several | - | SLC7A5 | -
MAR05508 | serine [cytosol] + valine [extracellular] -> serine [extracellular] + valine [cytosol] | several | - | SLC7A5 | -
MAR05636_EXP_1 | Na+ [extracellular] + serine [extracellular] + tryptophan [cytosol] -> Na+ [cytosol] + serine [cytosol] + tryptophan [extracellular] | several | - | SLC7A6 | -
MAR05665_EXP_1 | Na+ [extracellular] + serine [cytosol] + tryptophan [extracellular] -> Na+ [cytosol] + serine [extracellular] + tryptophan [cytosol] | several | - | SLC7A6 | -
MAR05636_EXP_2 | Na+ [extracellular] + serine [extracellular] + tryptophan [cytosol] -> Na+ [cytosol] + serine [cytosol] + tryptophan [extracellular] | several | - | SLC7A5 | -
MAR05665_EXP_2 | Na+ [extracellular] + serine [cytosol] + tryptophan [extracellular] -> Na+ [cytosol] + serine [extracellular] + tryptophan [cytosol] | several | - | SLC7A5 | -
MAR05638_EXP_1 | Na+ [extracellular] + serine [extracellular] + tyrosine [cytosol] -> Na+ [cytosol] + serine [cytosol] + tyrosine [extracellular] | several | - | SLC7A6 | -
MAR05695 | Na+ [extracellular] + serine [cytosol] + tyrosine [extracellular] -> Na+ [cytosol] + serine [extracellular] + tyrosine [cytosol] | several | - | SLC7A6 | -
MAR05638_EXP_2 | Na+ [extracellular] + serine [extracellular] + tyrosine [cytosol] -> Na+ [cytosol] + serine [cytosol] + tyrosine [extracellular] | several | - | SLC7A5 | -
MAR05770 | Na+ [extracellular] + serine [cytosol] + valine [extracellular] -> Na+ [cytosol] + serine [extracellular] + valine [cytosol] | several | - | SLC7A6 | -
MAR05643_EXP_1 | Na+ [extracellular] + serine [extracellular] + valine [cytosol] -> Na+ [cytosol] + serine [cytosol] + valine [extracellular] | several | - | SLC7A6 | -
MAR05785_EXP_1 | Na+ [extracellular] + serine [cytosol] + threonine [extracellular] -> Na+ [cytosol] + serine [extracellular] + threonine [cytosol] | several | - | SLC7A6 | -
MAR05643_EXP_2 | Na+ [extracellular] + serine [extracellular] + valine [cytosol] -> Na+ [cytosol] + serine [cytosol] + valine [extracellular] | several | - | SLC7A5 | -
MAR05785_EXP_2 | Na+ [extracellular] + serine [cytosol] + threonine [extracellular] -> Na+ [cytosol] + serine [extracellular] + threonine [cytosol] | several | - | SLC1A5 | -